Butanoate metabolism in Listeria monocytogenes FSL R2-561
Subsystem of Path2Models BMID000000142416, a genome-scale metabolic model of Listeria monocytogenes FSL R2-561. It holds 13 reactions and 22 genes.
The model assigns no subsystems; reactions are grouped by the KEGG pathway of their KEGG reaction, so a group may be only a fragment of its pathway. Arrows are two-way because the pipeline did not curate directions.

reaction | equation | compartment | EC | gene rule | PMID
MNXR2982_i: acetyl-CoA:acetoacetyl-CoA C-acetyltransferase (thioester-hydrolysing, carboxymethyl-forming) | H(+) + CoA + (3S)-3-hydroxy-3-methylglutaryl-CoA(5-) <=> acetoacetyl-CoA(4-) + H2O + acetyl-CoA(4-) | intracellular | 2.3.3.10, 4.1.3.5 | LMKG_00800 | -
MNXR341_i: Acetyl-CoA:acetyl-CoA C-acetyltransferase | CoA + acetoacetyl-CoA(4-) <=> 2 acetyl-CoA(4-) | intracellular | 2.3.1.16, 2.3.1.9 | LMKG_00801 | -
MNXR4175_i: Acetyl-CoA:formate C-acetyltransferase | CoA + pyruvate <=> acetyl-CoA(4-) + formate | intracellular | 1.97.1.4, 2.3.1.54 | LMKG_00417 or LMKG_00809 or LMKG_00847 or LMKG_01867 or LMKG_01868 or LMKG_01869 or LMKG_01870 | -
MNXR56605_i: pyruvate:ferredoxin 2-oxidoreductase (CoA-acetylating) | H(+) + CO(2) + reduced ferredoxin + acetyl-CoA(4-) <=> CoA + oxidized ferredoxin + pyruvate | intracellular | 1.2.7.-, 1.2.7.1 | LMKG_00417 or LMKG_00809 or LMKG_00847 or LMKG_01867 or LMKG_01868 or LMKG_01869 or LMKG_01870 or LMKG_02470 | -
MNXR392_i: pyruvate:pyruvate acetaldehydetransferase (decarboxylating) | H(+) + 2 pyruvate <=> CO(2) + 2-acetyllactate | intracellular | 2.2.1.6, 4.1.3.18 | LMKG_00320 or LMKG_00342 or LMKG_00343 | -
MNXR391_i: 2-Acetolactate carboxy-lyase | H(+) + 2-acetyllactate <=> CO(2) + (R)-acetoin | intracellular | 4.1.1.5 | LMKG_00335 | -
MNXR31600_i: L-glutamate 1-carboxy-lyase (4-aminobutanoate-forming) | H(+) + L-glutamate <=> CO(2) + 4-aminobutanoate | intracellular | 4.1.1.15, 4.1.1.19 | LMKG_01462 or LMKG_02705 or LMKG_02802 | -
MNXR4909_i: Succinate-semialdehyde:NAD+ oxidoreductase | 2 H(+) + NADH(2-) + succinate(2-) <=> 4-oxobutanoate + H2O + NAD(+) | intracellular | 1.2.1.16, 1.2.1.24 | LMKG_02378 | -
MNXR5687_i: butanal:NAD+ oxidoreductase (CoA-acylating) | H(+) + NADH(2-) + butanoyl-CoA <=> butanal + CoA + NAD(+) | intracellular | 1.2.1.10, 1.2.1.57 | LMKG_00566 | -
MNXR4910_i: Succinate-semialdehyde:NADP+ oxidoreductase | 2 H(+) + succinate(2-) + NADPH <=> 4-oxobutanoate + H2O + NADP(+) | intracellular | 1.2.1.16, 1.2.1.79 | LMKG_02378 | -
MNXR6040_i: ATP:butanoate 1-phosphotransferase | ATP + butyrate <=> butanoyl phosphate(2-) + ADP | intracellular | 2.7.2.7 | LMKG_00848 | -
MNXR5821_i: butanoyl-CoA:phosphate butanoyltransferase | CoA + butanoyl phosphate(2-) <=> butanoyl-CoA + phosphate | intracellular | 2.3.1.19 | LMKG_00849 | -
MNXR35686_i: Succinate:ubiquinone oxidoreductase | succinate(2-) + Ubiquinone <=> Ubiquinol + fumarate(2-) | intracellular | 1.3.5.1 | LMKG_01558 | -

Genes: LMKG_00801, LMKG_00800, LMKG_02378, LMKG_01462, LMKG_02705, LMKG_02802, LMKG_00320, LMKG_00342, LMKG_00343, LMKG_00417, LMKG_00809, LMKG_00847, LMKG_01867, LMKG_01868, LMKG_01869, LMKG_01870, LMKG_00849, LMKG_00566, LMKG_00848, LMKG_00335, LMKG_02470, LMKG_01558